GCA_000010425.1 (dienerlab/2026_strain_course): diethylphosphate degradation
Organism: an organism or community that the file does not name
5 reactions and 2 genes.

1. Glycerone phosphate phosphohydrolase (alkaline optimum), EC 3.1.3.1
   H2O + Glycerone-phosphate -> Phosphate + Glycerone  (cytosol)
   Genes: AP009256_1_1597 or AP009256_1_401

2. thiamin monophosphate phosphohydrolase, EC 3.1.3.1
   H2O + Thiamine phosphate -> Phosphate + Thiamin  (cytosol)
   Genes: AP009256_1_1597 or AP009256_1_401

3. 4-Nitrophenyl phosphate phosphohydrolase, EC 3.1.3.1
   H2O + 4-Nitrophenyl phosphate -> Phosphate + PNP  (cytosol)
   Genes: AP009256_1_1597 or AP009256_1_401

4. 2-Amino-4-hydroxy-6-(erythro-1,2,3-trihydroxypropyl) dihydropteridine triphosphate phosphohydrolase (alkaline optimum), EC 3.1.3.1
   3 H2O + 7,8-Dihydroneopterin 3'-triphosphate -> 3 Phosphate + 2 H+ + Dihydroneopterin  (cytosol)
   Genes: AP009256_1_1597 or AP009256_1_401

5. alkaline phosphatase, EC 3.1.3.1
   H2O + ethylphosphate -> Phosphate + Ethanol  (cytosol)
   Genes: AP009256_1_1597 or AP009256_1_401

Genes: AP009256_1_1597, AP009256_1_401